Lactobacillus brevis TMW 1.6 (Tjmoutinho/Lactobacillus): Cysteine and methionine metabolism
Organism: Levilactobacillus brevis
6 reactions and 6 genes.
The model file names no subsystems; reactions are grouped by the subsystem or pathway that their identifiers have in BiGG, VMH, KEGG or MetaCyc, so a group may be only a fragment of its pathway.

reaction | equation | compartment | EC | gene rule | PMID
rxn00423_c: acetyl-CoA:L-serine O-acetyltransferase | Acetyl-CoA + L-Serine → CoA + O-Acetyl-L-serine | cytosol | 2.3.1.30 | 1580__SBML_DOT3SBML_DOT__peg_._1660 | -
rxn01021_c: Methylthioadenosine methylthioribohydrolase | H2O + 5-Methylthioadenosine ⇌ Adenine + 5-Methylthio-D-ribose | cytosol | 3.2.2.16, 3.2.2.9 | 1580__SBML_DOT3SBML_DOT__peg_._558 and 1580__SBML_DOT3SBML_DOT__peg_._558 | -
rxn00143_c: S-Adenosyl-L-homocysteine homocysteinylribohydrolase | H2O + S-Adenosyl-homocysteine ⇌ Adenine + S-Ribosylhomocysteine | cytosol | 3.2.2.9 | 1580__SBML_DOT3SBML_DOT__peg_._558 and 1580__SBML_DOT3SBML_DOT__peg_._558 | -
rxn00126_c: ATP:L-methionine S-adenosyltransferase | H2O + ATP + L-Methionine → Phosphate + PPi + S-Adenosyl-L-methionine + H+ | cytosol | 2.5.1.6 | 1580__SBML_DOT3SBML_DOT__peg_._643 | -
rxn02228_c: 3-Mercaptolactate:NAD+ oxidoreductase | NAD + 3-Mercaptolactate ⇌ NADH + H+ + Mercaptopyruvate | cytosol | 1.1.1.27 | 1580__SBML_DOT3SBML_DOT__peg_._525 or 1580__SBML_DOT3SBML_DOT__peg_._951 | -
rxn00141_c: S-Adenosyl-L-homocysteine hydrolase | H2O + S-Adenosyl-homocysteine ⇌ Homocysteine + Adenosine | cytosol | 3.3.1.1 | 1580__SBML_DOT3SBML_DOT__peg_._205 | -